One subsystem of RBC-GEM (z-haiman/RBC-GEM), a genome-scale metabolic model of an organism or community that the file does not name: 3 reactions and 2 genes.

1. Orotidine-5'-phosphate decarboxylase, EC 4.1.1.23
   H+ + Orotidine 5'-phosphate → CO2 + UMP  (cytosol)
   Genes: UMPS

2. 5'-nucleotidase (UMP), EC 3.1.3.5
   H2O + UMP → Phosphate + Uridine  (cytosol)
   Genes: NT5C3A

3. Orotate phosphoribosyltransferase, EC 2.4.2.10
   Orotidine 5'-phosphate + Diphosphate ⇌ Orotate + 5-Phospho-alpha-D-ribose 1-diphosphate  (cytosol)
   Genes: UMPS

Genes: NT5C3A, UMPS

Subsystem: Pyrimidine metabolism